MIT1002_PriorityList_SEED_model (C-CoMP-STC/GEM-mit1002): genome-scale metabolic model of Alteromonas macleodii
File MIT1002_PriorityList.sbml in the GitHub repository C-CoMP-STC/GEM-mit1002.

The model has 1372 reactions, 1544 metabolites and 1017 genes. Metabolites by compartment: cytosol_0 1398, extracellular_0 146.
The model file names no subsystems; reactions are grouped by the subsystem or pathway that their identifiers have in BiGG, VMH, KEGG or MetaCyc, so a group may be only a fragment of its pathway.

Subsystems (reactions, genes):
- Reactions with no subsystem: 267, 256
- Transport: 83, 43
- Purine metabolism: 77, 88
- Exchange and demand reactions: 75, 0
- Pyrimidine metabolism: 51, 40
- Fatty acid biosynthesis: 31, 19
- Arginine and proline metabolism: 28, 26
- Glycine, serine and threonine metabolism: 27, 30
- Glycolysis / Gluconeogenesis: 22, 27
- Valine, leucine and isoleucine degradation: 22, 15
- Alanine, aspartate and glutamate metabolism: 22, 27
- Fatty acid elongation: 20, 12
- Porphyrin and chlorophyll metabolism: 20, 22
- Metabolism of xenobiotics by cytochrome P450: 19, 9
- Phenylalanine, tyrosine and tryptophan biosynthesis: 19, 19
- Pentose phosphate pathway: 18, 22
- Cysteine and methionine metabolism: 18, 24
- Aminoacyl-tRNA biosynthesis: 18, 20
- Histidine metabolism: 16, 20
- Folate biosynthesis: 15, 18
- Amino sugar and nucleotide sugar metabolism: 15, 14
- Citrate cycle (TCA cycle): 14, 17
- Fatty Acid Degradation: 14, 20
- Nicotinate and nicotinamide metabolism: 14, 19
- Pantothenate and CoA biosynthesis: 14, 14
- Lipopolysaccharide biosynthesis: 14, 16
- Phenylalanine metabolism: 13, 17
- Ubiquinone and other terpenoid-quinone biosynthesis: 13, 23
- Valine, leucine and isoleucine biosynthesis: 13, 9
- Propanoate metabolism: 11, 11
- Lysine biosynthesis: 11, 13
- Terpenoid backbone biosynthesis: 11, 11
- Riboflavin metabolism: 10, 9
- Glyoxylate and dicarboxylate metabolism: 10, 17
- Glutathione metabolism: 10, 26
- Pentose and glucuronate interconversions: 10, 10
- Benzoate degradation: 10, 10
- Pyruvate metabolism: 9, 17
- Galactose metabolism: 9, 8
- Starch and sucrose metabolism: 9, 11
- Vitamin B6 metabolism: 9, 8
- Thiamine metabolism: 9, 8
- One carbon pool by folate: 9, 9
- Methane metabolism: 7, 6
- Glycerophospholipid metabolism: 7, 6
- beta-Alanine metabolism: 7, 13
- Drug metabolism - other enzymes: 7, 4
- Streptomycin biosynthesis: 6, 6
- Peptidoglycan biosynthesis: 6, 7
- Tryptophan metabolism: 6, 9
- Fructose and mannose metabolism: 6, 7
- Drug metabolism - cytochrome P450: 6, 10
- Chloroalkane and chloroalkene degradation: 6, 6
- Xylene degradation: 6, 5
- Chlorocyclohexane and chlorobenzene degradation: 6, 4
- Biotin metabolism: 6, 5
- Butanoate metabolism: 5, 5
- Tyrosine metabolism: 5, 7
- Aminobenzoate degradation: 5, 6
- Nitrogen metabolism: 4, 4
- Taurine and hypotaurine metabolism: 4, 4
- Glycerolipid metabolism: 4, 7
- Arachidonic acid metabolism: 4, 4
- Cyanoamino acid metabolism: 4, 2
- Inositol phosphate metabolism: 4, 5
- molybdenum cofactor biosynthesis: 4, 5
- Carbon fixation in photosynthetic organisms: 3, 3
- Sulfur metabolism: 3, 13
- Sphingolipid metabolism: 3, 2
- Phenylpropanoid biosynthesis: 3, 4
- Geraniol degradation: 3, 4
- superpathway of phospholipid biosynthesis I (bacteria): 3, 1
- D-Alanine metabolism: 3, 4
- Lysine degradation: 3, 2
- Nitrotoluene degradation: 3, 2
- Styrene degradation: 3, 3
- alpha-Linolenic acid metabolism: 3, 1
- Ether lipid metabolism: 3, 3
- superpathway of fatty acid biosynthesis II (plant): 3, 2
- anhydromuropeptides recycling II: 3, 3
- Limonene and pinene degradation: 2, 3
- L-idonate degradation: 2, 1
- Penicillin and cephalosporin biosynthesis: 2, 2
- Isoquinoline alkaloid biosynthesis: 2, 3
- Retinol metabolism: 2, 4
- Naphthalene degradation: 2, 3
- D-Glutamine and D-glutamate metabolism: 2, 2
- Toluene degradation: 2, 6
- Synthesis and degradation of ketone bodies: 2, 3
- Ascorbate and aldarate metabolism: 2, 2
- long-chain fatty acid activation: 2, 4
- biotin biosynthesis I: 2, 2
- palmitoleate biosynthesis I (from (5Z)-dodec-5-enoate): 2, 2
- glycerol degradation I: 1, 1
- 1,3-propanediol biosynthesis (engineered): 1, 1
- ATP biosynthesis: 1, 7
- aerobic respiration I (cytochrome c): 1, 1
- superpathway of cytosolic glycolysis (plants), pyruvate dehydrogenase and TCA cycle: 1, 2
- sedoheptulose bisphosphate bypass: 1, 1
- pentose phosphate pathway (oxidative branch) I: 1, 1
- methylglyoxal degradation VI: 1, 1
- Biosynthesis of siderophore group nonribosomal peptides: 1, 2
- superpathway of (Kdo)2-lipid A biosynthesis: 1, 1
- (aminomethyl)phosphonate degradation: 1, 1
- tetrahydromonapterin biosynthesis: 1, 1
- Steroid hormone biosynthesis: 1, 2
- Butirosin and neomycin biosynthesis: 1, 1
- Tropane, piperidine and pyridine alkaloid biosynthesis: 1, 1
- Carbon fixation pathways in prokaryotes: 1, 1
- rutin degradation: 1, 2
- ketogluconate metabolism: 1, 1
- superoxide radicals degradation: 1, 3
- superpathway of chorismate metabolism: 1, 2
- unsaturated, even numbered fatty acid beta-oxidation: 1, 1
- homoglutathione biosynthesis: 1, 1
- Flavone and flavonol biosynthesis: 1, 1
- glycerol degradation V: 1, 1
- Phosphonate and phosphinate metabolism: 1, 1
- heterolactic fermentation: 1, 1
- Steroid biosynthesis: 1, 3
- Selenocompound metabolism: 1, 2
- lactose degradation II: 1, 1
- pyrroloquinoline quinone biosynthesis: 1, 1
- enterobacterial common antigen biosynthesis: 1, 1
- phenylmercury acetate degradation: 1, 1
- L-methionine salvage from L-homocysteine: 1, 2
- L-valine degradation I: 1, 4
- Lipoic acid metabolism: 1, 1
- 9-decynoate biosynthesis: 1, 4
- beta-alanine biosynthesis II: 1, 1
- sorbitol biosynthesis II: 1, 1
- superpathway of fucose and rhamnose degradation: 1, 1
- bis(guanylyl molybdenum cofactor) biosynthesis: 1, 1
- L-lysine degradation VII: 1, 0
- guanylyl molybdenum cofactor biosynthesis: 1, 1
- fatty acid elongation -- saturated: 1, 2
- cellulose degradation II (fungi): 1, 1
- superpathway of unsaturated fatty acids biosynthesis (E. coli): 1, 2
- 2-methylcitrate cycle II: 1, 1
- ubiquinol-7 biosynthesis (prokaryotic): 1, 1
- ubiquinol-9 biosynthesis (prokaryotic): 1, 1
- ubiquinol-10 biosynthesis (prokaryotic): 1, 1
- iron reduction and absorption: 1, 0

Biomass reaction GramNegativeBiomass auto biomass: DNA replication + 0.00280616 BIOT + 0.00280616 Riboflavin + 0.00280616 Zn2+ + 0.00280616 FAD + 0.0311453 Stearoylcardiolipin (B. subtilis) + 0.00280616 Fe2+ + RNA transcription + 0.00280616 FMN + 0.200831 L-Asparagine + 0.0142912 dCTP + 0.0250106 Bactoprenyl diphosphate + 0.00280616 Ubiquinone-8 + 0.00280616 NADP + 0.00280616 Calomide + 0.00280616 2-Demethylmenaquinone 8 + 0.184355 L-Proline + 0.00280616 5-Methyltetrahydrofolate + 0.00280616 Heme + 0.00280616 Putrescine + 0.0792636 L-Histidine + 0.246697 L-Arginine + 0.00280616 UDP-N-acetylglucosamine + 0.211073 L-Threonine + 0.00280616 Spermidine + Protein biosynthesis + 0.0761465 L-Cysteine + 0.00280616 10-Formyltetrahydrofolate + 35.5403 H2O + 0.00280616 Cl- + 0.241799 L-Isoleucine + 0.0311453 Phosphatidylglycerol dioctadecanoyl + 0.285438 L-Lysine + 0.0250106 core oligosaccharide lipid A + 0.00280616 Siroheme + 0.0311453 phosphatidylethanolamine dioctadecanoyl + 0.00280616 NAD + 0.00280616 CoA + 0.0177519 TTP + 0.0841036 CTP + 0.200831 L-Aspartate + 0.00280616 Co2+ + 0.0908319 UTP + 0.00280616 K+ + 0.352233 L-Valine + 0.00280616 Pyridoxal phosphate + 0.0177519 dATP + 0.00280616 Mn2+ + 0.219088 L-Glutamate + 0.0472019 L-Tryptophan + 0.00280616 GSH + 0.120677 L-Tyrosine + 40.1102 ATP + 0.219088 L-Glutamine + 0.00280616 Menaquinone 8 + 0.179456 L-Serine + 0.00280616 Cu2+ + 0.0250106 Peptidoglycan polymer (n subunits) + 0.00280616 Ca2+ + 0.00280616 S-Adenosyl-L-methionine + 0.00280616 Mg + 0.127801 L-Methionine + 0.00280616 Tetrahydrofolate + 0.0142912 dGTP + 0.00280616 ACP + 0.154519 L-Phenylalanine + 0.00280616 fe3 + 0.00280616 TPP + 0.375389 L-Leucine + 0.427934 L-Alanine + 0.135407 GTP + 0.50987 Glycine + 0.00280616 Sulfate => 40 H+ + 0.00280616 Cobinamide + 40 ADP + 0.484604 PPi + 0.00280616 apo-ACP + 39.9972 Phosphate + 0.00280616 Dimethylbenzimidazole + 0.0250106 Peptidoglycan polymer (n-1 subunits) + Biomass